One subsystem of SRR9206471.asm1 (Gibbons-Lab/2021_microbiome_course_data), a genome-scale metabolic model of an organism or community that the file does not name: 3 reactions and 2 genes.
The model file names no subsystems; reactions are grouped by the subsystem or pathway that their identifiers have in BiGG, VMH, KEGG or MetaCyc, so a group may be only a fragment of its pathway.

1. Branched-chain-amino-acid transaminase
   (S)-3-Methyl-2-oxopentanoate + L-Glutamate <-> 2-Oxoglutarate + L-Isoleucine  (cytosol)
   Genes: k141_13_19

2. OIVD2E
   (S)-3-Methyl-2-oxopentanoate + CoA + 4 H+ + NAD+ -> CO2 + 2-methylbutanoyl-CoA + NADH  (cytosol)

3. VOR2bE
   3-Methyl-2-oxobutanoate + CoA + Oxidized ferredoxin -> CO2 + Reduced ferredoxin + H+ + Isobutyryl-CoA  (cytosol)
   Genes: k141_41_34

Genes: k141_13_19, k141_41_34

Subsystem: Stickland Reaction